One subsystem of L_delbrueckii_subsp_delbrueckii (behzadk/ParaGEM), a genome-scale metabolic model of an organism or community that the file does not name: 7 reactions and 10 genes.
The model file names no subsystems; reactions are grouped by the subsystem or pathway that their identifiers have in BiGG, VMH, KEGG or MetaCyc, so a group may be only a fragment of its pathway.

1. Alanine racemase, EC 5.1.1.1
   L-Alanine <=> D-Alanine  (cytosol)
   Genes: KRK21343_1

2. L-alanine transaminase, EC 2.6.1.2
   2-Oxoglutarate + L-Alanine <=> L-Glutamate + Pyruvate  (cytosol)
   Genes: KRK22772_1

3. Aspartate transaminase, EC 2.6.1.1
   2-Oxoglutarate + L-Aspartate <=> L-Glutamate + Oxaloacetate  (cytosol)
   Genes: KRK19391_1

4. L-asparaginase, EC 3.5.1.38
   L-Asparagine + H2O => L-Aspartate + Ammonium  (cytosol)
   Genes: KRK15421_1

5. Asparagine synthase (glutamine-hydrolysing), EC 6.3.5.4
   L-Aspartate + ATP + L-Glutamine + H2O => AMP + L-Asparagine + L-Glutamate + H+ + Diphosphate  (cytosol)
   Genes: KRK15336_1 or KRK27302_1 or KRK27563_1

6. Asparagine synthetase, EC 6.3.1.1
   L-Aspartate + ATP + Ammonium => AMP + L-Asparagine + H+ + Diphosphate  (cytosol)
   Genes: KRK19975_1

7. L-aspartase, EC 4.3.1.1
   L-Aspartate => Fumarate + Ammonium  (cytosol)
   Genes: KRK25448_1 or KRK25449_1

Subsystem: Alanine and Aspartate Metabolism